Tyrosine metabolism - Enterobacter ludwigii EN-119
KEGG pathway elg00350
Organism: Enterobacter ludwigii EN-119 (Prokaryotes > Bacteria > Enterobacteria > Enterobacter)
Derived from the reference map by orthology, which does not show that the pathway is active here.
Class: Metabolism > Amino acid metabolism

[Homoprotocatechuate degradation, homoprotocatechuate => 2-oxohept-3-enedioate (module M00533, complete in this genome)]
1) 3,4-Dihydroxyphenylacetate <=> 2-Hydroxy-5-carboxymethylmuconate semialdehyde. 3,4-Dihydroxyphenylacetate + Oxygen <=> 2-Hydroxy-5-carboxymethylmuconate semialdehyde (R03303, EC 1.13.11.15). Catalysed by 3,4-dihydroxyphenylacetate 2,3-dioxygenase: BH714_17655.
2) 2-Hydroxy-5-carboxymethylmuconate semialdehyde <=> 5-Carboxymethyl-2-hydroxymuconate. 2-Hydroxy-5-carboxymethylmuconate semialdehyde + NAD+ + H2O <=> 5-Carboxymethyl-2-hydroxymuconate + NADH + H+ (R04418, EC 1.2.1.60). Catalysed by 5-carboxymethyl-2-hydroxymuconic-semialdehyde dehydrogenase: BH714_17660.
3) 5-Carboxymethyl-2-hydroxymuconate <=> 5-Carboxy-2-oxohept-3-enedioate (R04379, EC 5.3.3.10). Catalysed by 5-carboxymethyl-2-hydroxymuconate isomerase: BH714_17650.
4) 5-Carboxy-2-oxohept-3-enedioate => 2-Hydroxyhepta-2,4-dienedioate. 5-Carboxy-2-oxohept-3-enedioate <=> 2-Hydroxyhepta-2,4-dienedioate + CO2 (R04380, EC 4.1.1.68). Catalysed by 5-oxopent-3-ene-1,2,5-tricarboxylate decarboxylase / 2-hydroxyhepta-2,4-diene-1,7-dioate isomerase: BH714_17665.
5) 2-Hydroxyhepta-2,4-dienedioate <=> 2-Oxohept-3-enedioate. 2-Oxohept-3-enedioate <=> 2-Hydroxyhepta-2,4-dienedioate (R04134, EC 5.3.3.-). Catalysed by 5-oxopent-3-ene-1,2,5-tricarboxylate decarboxylase / 2-hydroxyhepta-2,4-diene-1,7-dioate isomerase: BH714_17665.

[Further reactions]
* L-Tyrosine <=> 3-(4-Hydroxyphenyl)pyruvate. L-Tyrosine + 2-Oxoglutarate <=> 3-(4-Hydroxyphenyl)pyruvate + L-Glutamate (R00734, EC 2.6.1.1, 2.6.1.57, 2.6.1.9). Catalysed by aspartate aminotransferase: BH714_03650; histidinol-phosphate aminotransferase: BH714_10795; aromatic-amino-acid transaminase: BH714_19120.
* 3,4-Dihydroxyphenylacetaldehyde => 3,4-Dihydroxyphenylacetate. 3,4-Dihydroxyphenylacetaldehyde + NAD+ + H2O <=> 3,4-Dihydroxyphenylacetate + NADH + H+ (R03300, EC 1.2.1.39). Catalysed by phenylacetaldehyde dehydrogenase: BH714_06495.
* Tyramine => 4-Hydroxyphenylacetaldehyde. Tyramine + H2O + Oxygen <=> 4-Hydroxyphenylacetaldehyde + Ammonia + Hydrogen peroxide (R02382, EC 1.4.3.21). Catalysed by primary-amine oxidase: tynA (BH714_06510).
* 4-Hydroxyphenylacetaldehyde <=> 4-Hydroxyphenylacetate. 4-Hydroxyphenylacetaldehyde + NAD+ + H2O <=> 4-Hydroxyphenylacetate + NADH + H+ (R02695, EC 1.2.1.39). Catalysed by phenylacetaldehyde dehydrogenase: BH714_06495.
* 4-Hydroxyphenylacetate => 3,4-Dihydroxyphenylacetate. 4-Hydroxyphenylacetate + Oxygen + NADH + H+ <=> 3,4-Dihydroxyphenylacetate + NAD+ + H2O (R02698, EC 1.14.14.9). Catalysed by 4-hydroxyphenylacetate 3-monooxygenase: BH714_17625; flavin reductase (NADH): BH714_17620.
* 2-Hydroxyhepta-2,4-dienedioate => 2,4-Dihydroxyhept-2-enedioate. 2-Hydroxyhepta-2,4-dienedioate + H2O <=> 2,4-Dihydroxyhept-2-enedioate (R06897, EC 4.2.1.-). Catalysed by 2-oxo-hept-3-ene-1,7-dioate hydratase: BH714_17645.
* 2,4-Dihydroxyhept-2-enedioate => Succinate semialdehyde. Succinate semialdehyde + Pyruvate <=> 2,4-Dihydroxyhept-2-enedioate (R01647, EC 4.1.2.52). Catalysed by 4-hydroxy-2-oxoheptanedioate aldolase: BH714_17640.
* Succinate semialdehyde => Succinate. Succinate semialdehyde + NAD+ + H2O <=> Succinate + NADH + H+ (R00713, EC 1.2.1.16). Catalysed by succinate-semialdehyde dehydrogenase / glutarate-semialdehyde dehydrogenase: BH714_17580, gabD (BH714_19590).
* Succinate semialdehyde => Succinate. Succinate semialdehyde + NADP+ + H2O <=> Succinate + NADPH + H+ (R00714, EC 1.2.1.16, 1.2.1.79). Catalysed by succinate-semialdehyde dehydrogenase / glutarate-semialdehyde dehydrogenase: BH714_17580, gabD.
* 2-Oxohept-3-enedioate => 2,4-Dihydroxyhept-2-enedioate. 2-Oxohept-3-enedioate + H2O <=> 2,4-Dihydroxyhept-2-enedioate (R04132, EC 4.2.1.-). Catalysed by 2-oxo-hept-3-ene-1,7-dioate hydratase: BH714_17645.
* Dopamine => 3,4-Dihydroxyphenylacetaldehyde. Dopamine + H2O + Oxygen <=> 3,4-Dihydroxyphenylacetaldehyde + Ammonia + Hydrogen peroxide (R04300, EC 1.4.3.21). Catalysed by primary-amine oxidase: tynA.
* 3-Hydroxyphenylacetate => 3,4-Dihydroxyphenylacetate. 3-Hydroxyphenylacetate + Oxygen + NADH + H+ <=> 3,4-Dihydroxyphenylacetate + NAD+ + H2O (R03299, EC 1.14.14.9). Catalysed by 4-hydroxyphenylacetate 3-monooxygenase: BH714_17625; flavin reductase (NADH): BH714_17620.
* 3,4-Dihydroxyphenylethyleneglycol <=> 3,4-Dihydroxymandelaldehyde. 3,4-Dihydroxyphenylethyleneglycol + NAD+ <=> 3,4-Dihydroxymandelaldehyde + NADH + H+ (R04880, EC 1.1.1.1). Catalysed by S-(hydroxymethyl)glutathione dehydrogenase / alcohol dehydrogenase: BH714_06850; acetaldehyde dehydrogenase / alcohol dehydrogenase: BH714_08780; alcohol dehydrogenase, propanol-preferring: BH714_07705.

[Modules complete in this genome]
* Homoprotocatechuate degradation, homoprotocatechuate => 2-oxohept-3-enedioate (M00533)
